Phenylalanine, tyrosine and tryptophan biosynthesis in an organism or community that the file does not name
Subsystem of bin17.fa_assembly.RAST.mdl (vicru93/Community-scale-metabolic-modelling-in-AD), a genome-scale metabolic model of an organism or community that the file does not name. It holds 21 reactions and 29 genes.
The model file names no subsystems; reactions are grouped by the subsystem or pathway that their identifiers have in BiGG, VMH, KEGG or MetaCyc, so a group may be only a fragment of its pathway.

reaction | equation | compartment | EC | gene rule | PMID
rxn01739_c0: ATP:shikimate 3-phosphotransferase | ATP + Shikimate → ADP + H+ + 3-phosphoshikimate | cytosol | 2.7.1.71 | bin17.fa_assembly.RAST.CDS.1513_mRNA and bin17.fa_assembly.RAST.CDS.1513 | -
rxn02476_c0: Phosphoenolpyruvate:3-phosphoshikimate 5-O-(1-carboxyvinyl)-transferase | Phosphoenolpyruvate + 3-phosphoshikimate ⇌ Phosphate + 5-O--1-Carboxyvinyl-3-phosphoshikimate | cytosol | 2.5.1.19 | bin17.fa_assembly.RAST.CDS.85 and bin17.fa_assembly.RAST.CDS.85_mRNA | -
rxn01255_c0: 5-O-(1-Carboxyvinyl)-3-phosphoshikimate phosphate-lyase (chorismate-forming) | 5-O--1-Carboxyvinyl-3-phosphoshikimate → Phosphate + Chorismate | cytosol | 4.2.3.5 | bin17.fa_assembly.RAST.CDS.1737_mRNA and bin17.fa_assembly.RAST.CDS.1737 | -
rxn00727_c0: Chorismate pyruvate-lyase (amino-accepting) | L-Glutamine + Chorismate → Pyruvate + L-Glutamate + H+ + Anthranilate | cytosol | 4.1.3.27 | bin17.fa_assembly.RAST.CDS.2299 and bin17.fa_assembly.RAST.CDS.2299_mRNA and bin17.fa_assembly.RAST.CDS.2298 and bin17.fa_assembly.RAST.CDS.2298_mRNA | -
rxn00791_c0: N-(5-Phospho-D-ribosyl)anthranilate:pyrophosphate phosphoribosyl-transferase | Anthranilate + PRPP → PPi + H+ + N-5-phosphoribosyl-anthranilate | cytosol | 2.4.2.18 | bin17.fa_assembly.RAST.CDS.2293_mRNA and bin17.fa_assembly.RAST.CDS.2293 | -
rxn02508_c0: N-(5-Phospho-beta-D-ribosyl)anthranilate ketol-isomerase | N-5-phosphoribosyl-anthranilate ⇌ 1-(2-carboxyphenylamino)-1-deoxyribulose 5-phosphate | cytosol | 5.3.1.24 | bin17.fa_assembly.RAST.CDS.2296 and bin17.fa_assembly.RAST.CDS.2296_mRNA | -
rxn02507_c0: 1-(2-Carboxyphenylamino)-1-deoxy-D-ribulose-5-phosphate carboxy-lyase(cyclizing) | H+ + 1-(2-carboxyphenylamino)-1-deoxyribulose 5-phosphate → H2O + CO2 + Indoleglycerol phosphate | cytosol | 4.1.1.48 | bin17.fa_assembly.RAST.CDS.2297 and bin17.fa_assembly.RAST.CDS.2297_mRNA | -
rxn01682_c0: (1S,2R)-1-C-(indol-3-yl)glycerol 3-phosphate D-glyceraldehyde-3-phosphate-lyase | Indoleglycerol phosphate ⇌ Glyceraldehyde3-phosphate + indol | cytosol | 4.1.2.8, 4.2.1.20 | bin17.fa_assembly.RAST.CDS.2295_mRNA and bin17.fa_assembly.RAST.CDS.2294 and bin17.fa_assembly.RAST.CDS.2294_mRNA and bin17.fa_assembly.RAST.CDS.2295 | -
rxn00474_c0: L-serine hydro-lyase (adding indole; L-tryptophan-forming) | L-Serine + indol → H2O + L-Tryptophan | cytosol | 4.2.1.122, 4.2.1.20 | bin17.fa_assembly.RAST.CDS.2295_mRNA and bin17.fa_assembly.RAST.CDS.2294 and bin17.fa_assembly.RAST.CDS.2294_mRNA and bin17.fa_assembly.RAST.CDS.2295 | -
rxn01256_c0: Chorismate pyruvatemutase | Chorismate → Prephenate | cytosol | 5.4.99.5 | bin17.fa_assembly.RAST.CDS.242_mRNA and bin17.fa_assembly.RAST.CDS.242 | -
rxn01268_c0: Prephenate:NAD+ oxidoreductase(decarboxylating) | NAD + Prephenate → NADH + CO2 + p-hydroxyphenylpyruvate | cytosol | 1.3.1.12 | bin17.fa_assembly.RAST.CDS.2310 or (bin17.fa_assembly.RAST.CDS.85 and bin17.fa_assembly.RAST.CDS.85_mRNA) | -
rxn01269_c0: Prephenate:NADP+ oxidoreductase(decarboxylating) | NADP + Prephenate → NADPH + CO2 + p-hydroxyphenylpyruvate | cytosol | 1.3.1.13 | bin17.fa_assembly.RAST.CDS.2310 | -
rxn01000_c0: prephenate hydro-lyase (decarboxylating; phenylpyruvate-forming) | H+ + Prephenate → H2O + CO2 + Phenylpyruvate | cytosol | 4.2.1.51, 4.2.1.91 | bin17.fa_assembly.RAST.CDS.242_mRNA and bin17.fa_assembly.RAST.CDS.242 | -
rxn01270_c0: L-arogenate:2-oxoglutarate aminotransferase | Oxaloacetate + Pretyrosine ⇌ L-Aspartate + Prephenate | cytosol | 2.6.1.78, 2.6.1.57 | bin17.fa_assembly.RAST.CDS.197 | -
rxn00726_c0: chorismate pyruvate-lyase (amino-accepting; anthranilate-forming) | NH3 + Chorismate → H2O + Pyruvate + H+ + Anthranilate | cytosol | 4.1.3.27 | bin17.fa_assembly.RAST.CDS.2299 and bin17.fa_assembly.RAST.CDS.2299_mRNA and bin17.fa_assembly.RAST.CDS.2298 and bin17.fa_assembly.RAST.CDS.2298_mRNA | -
rxn01740_c0: Shikimate:NADP+ 3-oxidoreductase | NADP + Shikimate ⇌ NADPH + H+ + 3-Dehydroshikimate | cytosol | 1.1.1.282, 1.1.1.25 | bin17.fa_assembly.RAST.CDS.1130_mRNA and bin17.fa_assembly.RAST.CDS.1130 | -
rxn15748_c0: 2-amino-3,7-dideoxy-D-threo-hept-6-ulosonate synthase | L-Aspartate4-semialdehyde + 6-deoxy-5-ketofructose 1-phosphate ⇌ Hydroxypyruvaldehyde phosphate + 2-Amino-3,7-dideoxy-D-threo-hept-6-ulosonic acid | cytosol | 2.2.1.-, 4.1.2.-, 2.2.1.10 | bin17.fa_assembly.RAST.CDS.2189 | -
rxn15749_c0: 2-amino-3,7-dideoxy-D-threo-hept-6-ulosonate dehydrogenase (cyclyzing) | H2O + NAD + 2-Amino-3,7-dideoxy-D-threo-hept-6-ulosonic acid → NADH + NH3 + H+ + 5-Dehydroquinate | cytosol | 1.4.1.24, 1.4.1.- | bin17.fa_assembly.RAST.CDS.2188_mRNA and bin17.fa_assembly.RAST.CDS.2188 | -
rxn02213_c0: 3-Dehydroquinate hydro-lyase | 5-Dehydroquinate → H2O + 3-Dehydroshikimate | cytosol | 4.2.1.10 | - | -
rxn01332_c0: Phosphoenolpyruvate:D-erythrose-4-phosphate C-(1-carboxyvinyl)transferase (phosphate hydrolysing, 2-carboxy-2-oxoethyl-forming) | H2O + Phosphoenolpyruvate + D-Erythrose4-phosphate → Phosphate + DAHP | cytosol | 4.1.2.15, 2.5.1.54 | - | -
rxn02212_c0: 2-Dehydro-3-deoxy-D-arabino-heptonate 7-phosphate phosphate-lyase (cyclyzing) | DAHP → Phosphate + 5-Dehydroquinate | cytosol | 4.2.3.4 | - | -

Genes: bin17.fa_assembly.RAST.CDS.2295_mRNA, bin17.fa_assembly.RAST.CDS.2294, bin17.fa_assembly.RAST.CDS.2294_mRNA, bin17.fa_assembly.RAST.CDS.2295, bin17.fa_assembly.RAST.CDS.1513_mRNA, bin17.fa_assembly.RAST.CDS.1513, bin17.fa_assembly.RAST.CDS.2310, bin17.fa_assembly.RAST.CDS.85, bin17.fa_assembly.RAST.CDS.85_mRNA, bin17.fa_assembly.RAST.CDS.2299, bin17.fa_assembly.RAST.CDS.2299_mRNA, bin17.fa_assembly.RAST.CDS.2298, bin17.fa_assembly.RAST.CDS.2298_mRNA, bin17.fa_assembly.RAST.CDS.242_mRNA, bin17.fa_assembly.RAST.CDS.242, bin17.fa_assembly.RAST.CDS.1130_mRNA, bin17.fa_assembly.RAST.CDS.1130, bin17.fa_assembly.RAST.CDS.1737_mRNA, bin17.fa_assembly.RAST.CDS.1737, bin17.fa_assembly.RAST.CDS.197, bin17.fa_assembly.RAST.CDS.2296, bin17.fa_assembly.RAST.CDS.2296_mRNA, bin17.fa_assembly.RAST.CDS.2293_mRNA, bin17.fa_assembly.RAST.CDS.2293, bin17.fa_assembly.RAST.CDS.2297, bin17.fa_assembly.RAST.CDS.2297_mRNA, bin17.fa_assembly.RAST.CDS.2189, bin17.fa_assembly.RAST.CDS.2188_mRNA, bin17.fa_assembly.RAST.CDS.2188